Tryptophan metabolism in Limosilactobacillus reuteri
Subsystem of Lactobacillus reuteri strain P43 (Tjmoutinho/Lactobacillus), a genome-scale metabolic model of Limosilactobacillus reuteri. It holds 3 reactions and 2 genes.
The model file names no subsystems; reactions are grouped by the subsystem or pathway that their identifiers have in BiGG, VMH, KEGG or MetaCyc, so a group may be only a fragment of its pathway.

reaction | equation | compartment | EC | gene rule | PMID
rxn03366 | H2O + NADP + 5-(2'-Formylethyl)-4,6-dihydroxypicolinate ⇌ NADPH + 2 H+ + 5-(2'-Carboxyethyl)-4,6-dihydroxypicolinate | cytosol | 1.2.1.- | 1598_._179_._peg_._830 | -
rxn03365 | H2O + NAD + 5-(2'-Formylethyl)-4,6-dihydroxypicolinate ⇌ NADH + 2 H+ + 5-(2'-Carboxyethyl)-4,6-dihydroxypicolinate | cytosol | 1.2.1.- | 1598_._179_._peg_._830 | -
Indole-3-acetamide amidohydrolase | H2O + Indole-3-acetamide → NH3 + Indoleacetate | cytosol | 3.5.1.4 | 1598_._179_._peg_._977 | -